Pathway: Metabolic pathways - Bacillus anthracis A0248 (part 3 of 8)
KEGG pathway bai01100
Organism: Bacillus anthracis A0248 (Prokaryotes > Bacteria > Bacilli > Bacillus)
Projected from a reference pathway through KEGG orthologs, so not all of it need apply to this organism.

[UDP-MurNAc biosynthesis, Fru-6P => UDP-MurNAc (module M00995, complete in this genome)]
Step 3: alpha-D-Glucosamine 1-phosphate <=> N-Acetyl-alpha-D-glucosamine 1-phosphate. Acetyl-CoA + alpha-D-Glucosamine 1-phosphate <=> CoA + N-Acetyl-alpha-D-glucosamine 1-phosphate (R05332, EC 2.3.1.157). Catalysed by bifunctional UDP-N-acetylglucosamine pyrophosphorylase / glucosamine-1-phosphate N-acetyltransferase: glmU (BAA_0059).
Step 4: N-Acetyl-alpha-D-glucosamine 1-phosphate <=> UDP-N-acetyl-alpha-D-glucosamine. UTP + N-Acetyl-alpha-D-glucosamine 1-phosphate <=> Diphosphate + UDP-N-acetyl-alpha-D-glucosamine (R00416, EC 2.7.7.23). Catalysed by bifunctional UDP-N-acetylglucosamine pyrophosphorylase / glucosamine-1-phosphate N-acetyltransferase: glmU.
Step 5: UDP-N-acetyl-alpha-D-glucosamine <=> UDP-N-acetyl-3-(1-carboxyvinyl)-D-glucosamine. Phosphoenolpyruvate + UDP-N-acetyl-alpha-D-glucosamine <=> UDP-N-acetyl-3-(1-carboxyvinyl)-D-glucosamine + Orthophosphate (R00660, EC 2.5.1.7). Catalysed by UDP-N-acetylglucosamine 1-carboxyvinyltransferase: murA1 (BAA_5557), murA2 (BAA_5604).
Step 6: UDP-N-acetyl-3-(1-carboxyvinyl)-D-glucosamine <=> UDP-N-acetylmuramate. UDP-N-acetylmuramate + NAD+ <=> UDP-N-acetyl-3-(1-carboxyvinyl)-D-glucosamine + NADH + H+ (R03191, EC 1.3.1.98). Catalysed by UDP-N-acetylmuramate dehydrogenase: murB1 (BAA_4074), murB2 (BAA_5344). Alternatively: UDP-N-acetylmuramate + NADP+ <=> UDP-N-acetyl-3-(1-carboxyvinyl)-D-glucosamine + NADPH + H+ (R03192, EC 1.3.1.98). Catalysed by UDP-N-acetylmuramate dehydrogenase: murB1, murB2.

[Tryptophan biosynthesis, chorismate => tryptophan (module M00023, complete in this genome)]
Step 1: Chorismate <=> Anthranilate. Chorismate + Ammonia <=> Anthranilate + Pyruvate + H2O (R00985, EC 4.1.3.27). Catalysed by anthranilate synthase component I: trpE (BAA_1324); anthranilate synthase component II: BAA_1325. Alternatively: Chorismate + L-Glutamine <=> Anthranilate + Pyruvate + L-Glutamate (R00986, EC 4.1.3.27). Catalysed by anthranilate synthase component I: trpE; anthranilate synthase component II: BAA_1325.
Step 2: Anthranilate <=> N-(5-Phospho-D-ribosyl)anthranilate. N-(5-Phospho-D-ribosyl)anthranilate + Diphosphate <=> Anthranilate + 5-Phospho-alpha-D-ribose 1-diphosphate (R01073, EC 2.4.2.18). Catalysed by anthranilate phosphoribosyltransferase: trpD (BAA_1326).
Step 3: N-(5-Phospho-D-ribosyl)anthranilate <=> 1-(2-Carboxyphenylamino)-1-deoxy-D-ribulose 5-phosphate (R03509, EC 5.3.1.24). Catalysed by phosphoribosylanthranilate isomerase: trpF (BAA_1328).
Step 4: 1-(2-Carboxyphenylamino)-1-deoxy-D-ribulose 5-phosphate <=> Indoleglycerol phosphate. 1-(2-Carboxyphenylamino)-1-deoxy-D-ribulose 5-phosphate <=> Indoleglycerol phosphate + CO2 + H2O (R03508, EC 4.1.1.48). Catalysed by indole-3-glycerol phosphate synthase: BAA_1327.
Step 5: Indoleglycerol phosphate <=> L-Tryptophan. L-Serine + Indoleglycerol phosphate <=> L-Tryptophan + D-Glyceraldehyde 3-phosphate + H2O (R02722, EC 4.2.1.20). Catalysed by tryptophan synthase alpha chain: trpA (BAA_1330); tryptophan synthase beta chain: trpB (BAA_1329).

[Ornithine biosynthesis, glutamate => ornithine (module M00028, complete in this genome)]
Step 1: L-Glutamate <=> N-Acetyl-L-glutamate. Acetyl-CoA + L-Glutamate <=> CoA + N-Acetyl-L-glutamate (R00259, EC 2.3.1.1). Catalysed by amino-acid N-acetyltransferase: BAA_0939; glutamate N-acetyltransferase / amino-acid N-acetyltransferase: argJ (BAA_4375).
Step 2: N-Acetyl-L-glutamate <=> N-Acetyl-L-glutamate 5-phosphate. ATP + N-Acetyl-L-glutamate <=> ADP + N-Acetyl-L-glutamate 5-phosphate (R02649, EC 2.7.2.8). Catalysed by acetylglutamate kinase: argB (BAA_4374).
Step 3: N-Acetyl-L-glutamate 5-phosphate <=> N-Acetyl-L-glutamate 5-semialdehyde. N-Acetyl-L-glutamate 5-semialdehyde + Orthophosphate + NADP+ <=> N-Acetyl-L-glutamate 5-phosphate + NADPH + H+ (R03443, EC 1.2.1.38). Catalysed by N-acetyl-gamma-glutamyl-phosphate reductase: argC (BAA_4376).
Step 4: N-Acetyl-L-glutamate 5-semialdehyde <=> N-Acetylornithine. N-Acetylornithine + 2-Oxoglutarate <=> N-Acetyl-L-glutamate 5-semialdehyde + L-Glutamate (R02283, EC 2.6.1.11). Catalysed by acetylornithine/N-succinyldiaminopimelate aminotransferase: BAA_3079, argD (BAA_4373).
Step 5: N-Acetylornithine <=> L-Ornithine. N-Acetylornithine + H2O <=> Acetate + L-Ornithine (R00669, EC 3.5.1.16). Catalysed by acetylornithine deacetylase: BAA_2361. Alternatively: N-Acetylornithine + L-Glutamate <=> L-Ornithine + N-Acetyl-L-glutamate (R02282, EC 2.3.1.35). Catalysed by glutamate N-acetyltransferase / amino-acid N-acetyltransferase: argJ.

[Glyoxylate cycle (module M00012, complete in this genome)]
Step 1: Acetyl-CoA + Oxaloacetate <=> Citrate. Reaction R00351 (mmgD, citZ), as in step 1 of module M00009.
Step 2: Citrate <=> cis-Aconitate. Reaction R01325 (acnA), as in step 2 of module M00009.
Step 3: cis-Aconitate <=> Isocitrate. Reaction R01900 (acnA), as in step 2 of module M00009.
Step 4: Isocitrate <=> Glyoxylate. Isocitrate <=> Succinate + Glyoxylate (R00479, EC 4.1.3.1). Catalysed by isocitrate/methylisocitrate lyase: aceA.
Step 5: Acetyl-CoA + Glyoxylate <=> (S)-Malate. (S)-Malate + CoA <=> Acetyl-CoA + H2O + Glyoxylate (R00472, EC 2.3.3.9). Catalysed by malate synthase: aceB (BAA_1215).
Step 6: (S)-Malate <=> Oxaloacetate. Reaction R00342 (mdh), as in step 10 of module M00009.

[Cysteine biosynthesis, methionine => cysteine (module M00609, complete in this genome)]
Step 1: L-Methionine <=> S-Adenosyl-L-methionine. Reaction R00177 (metK), as in step 1 of module M00034.
Step 2: S-Adenosyl-L-methionine <=> S-Adenosyl-L-homocysteine (R10404, EC 2.1.1.-). Catalysed by putative AdoMet-dependent methyltransferase: BAA_4623.
Step 3: S-Adenosyl-L-homocysteine <=> S-Ribosyl-L-homocysteine. S-Adenosyl-L-homocysteine + H2O <=> S-Ribosyl-L-homocysteine + Adenine (R00194, EC 3.2.2.9). Catalysed by adenosylhomocysteine nucleosidase: BAA_2623, BAA_4622.
Step 4: S-Ribosyl-L-homocysteine <=> L-Homocysteine. S-Ribosyl-L-homocysteine <=> (S)-4,5-Dihydroxypentane-2,3-dione + L-Homocysteine (R01291, EC 4.4.1.21). Catalysed by S-ribosylhomocysteine lyase: luxS (BAA_5058).
Step 5: L-Homocysteine <=> L-Cystathionine. O-Acetyl-L-serine + L-Homocysteine <=> L-Cystathionine + Acetate (R10305, EC 2.5.1.134). Catalysed by cystathionine beta-synthase (O-acetyl-L-serine): cysM (BAA_4621).
Step 6: L-Cystathionine <=> L-Cysteine. L-Cystathionine + H2O <=> L-Cysteine + Ammonia + 2-Oxobutanoate (R01001, EC 4.4.1.1). Catalysed by cystathionine gamma-lyase / homocysteine desulfhydrase: BAA_4620.

[Guanine ribonucleotide biosynthesis, IMP => GDP,GTP (module M00050, complete in this genome)]
Step 1: IMP <=> Xanthosine 5'-phosphate. IMP + NAD+ + H2O <=> Xanthosine 5'-phosphate + NADH + H+ (R01130, EC 1.1.1.205). Catalysed by IMP dehydrogenase: guaB (BAA_0014).
Step 2: Xanthosine 5'-phosphate <=> GMP. ATP + Xanthosine 5'-phosphate + Ammonia <=> AMP + Diphosphate + GMP (R01230, EC 6.3.5.2). Catalysed by GMP synthase (glutamine-hydrolysing): guaA (BAA_0311). Alternatively: ATP + Xanthosine 5'-phosphate + L-Glutamine + H2O <=> AMP + Diphosphate + GMP + L-Glutamate (R01231, EC 6.3.5.2). Catalysed by GMP synthase (glutamine-hydrolysing): guaA.
Step 3: GMP <=> GDP. ATP + GMP <=> ADP + GDP (R00332, EC 2.7.4.8). Catalysed by guanylate kinase: BAA_4033.
Step 4: GDP <=> GTP. ATP + GDP <=> ADP + GTP (R00330, EC 2.7.4.6). Catalysed by nucleoside-diphosphate kinase: BAA_1605.

[Pyrimidine ribonucleotide biosynthesis, UMP => UDP/UTP,CDP/CTP (module M00052, complete in this genome)]
Step 1: UMP <=> UDP. ATP + UMP <=> ADP + UDP (R00158, EC 2.7.4.22). Catalysed by uridylate kinase: pyrH1 (BAA_1868), pyrH2 (BAA_3986).
Step 2: UDP <=> UTP. ATP + UDP <=> ADP + UTP (R00156, EC 2.7.4.6). Catalysed by nucleoside-diphosphate kinase: BAA_1605.
Step 3: UTP <=> CTP. ATP + UTP + Ammonia <=> ADP + Orthophosphate + CTP (R00571, EC 6.3.4.2). Catalysed by CTP synthase: pyrG (BAA_5608). Alternatively: ATP + UTP + L-Glutamine + H2O <=> ADP + Orthophosphate + CTP + L-Glutamate (R00573, EC 6.3.4.2). Catalysed by CTP synthase: pyrG.
Step 4: CTP <=> CDP. ATP + CDP <=> ADP + CTP (R00570, EC 2.7.4.6). Catalysed by nucleoside-diphosphate kinase: BAA_1605.

[NAD biosynthesis, aspartate => quinolinate => NAD (module M00115, complete in this genome)]
Step 1: L-Aspartate <=> Iminoaspartate. L-Aspartate + Oxygen <=> Iminoaspartate + Hydrogen peroxide (R00481, EC 1.4.3.16). Catalysed by L-aspartate oxidase: nadB (BAA_4679).
Step 2: Iminoaspartate <=> Quinolinate. Quinolinate + 2 H2O + Orthophosphate <=> Iminoaspartate + Glycerone phosphate (R04292, EC 2.5.1.72). Catalysed by quinolinate synthase: nadA (BAA_4677).
Step 3: Quinolinate <=> Nicotinate D-ribonucleotide. Nicotinate D-ribonucleotide + Diphosphate + CO2 <=> Quinolinate + 5-Phospho-alpha-D-ribose 1-diphosphate (R03348, EC 2.4.2.19). Catalysed by nicotinate-nucleotide pyrophosphorylase (carboxylating): nadC (BAA_4678).
Step 4: Nicotinate D-ribonucleotide <=> Deamino-NAD+. ATP + Nicotinate D-ribonucleotide <=> Diphosphate + Deamino-NAD+ (R03005, EC 2.7.7.18). Catalysed by nicotinate-nucleotide adenylyltransferase: nadD (BAA_4577).
Step 5: Deamino-NAD+ <=> NAD+. ATP + Deamino-NAD+ + Ammonia <=> AMP + Diphosphate + NAD+ (R00189, EC 6.3.1.5). Catalysed by NAD+ synthase: nadE (BAA_2067).

[Pantothenate biosynthesis, valine/L-aspartate => pantothenate (module M00119, complete in this genome)]
Step 1: L-Valine <=> 3-Methyl-2-oxobutanoic acid. Reaction R01214 (ilvE1, ilvE2), as in step 5 of module M00019.
Step 2: 3-Methyl-2-oxobutanoic acid <=> 2-Dehydropantoate. 5,10-Methylenetetrahydrofolate + 3-Methyl-2-oxobutanoic acid + H2O <=> Tetrahydrofolate + 2-Dehydropantoate (R01226, EC 2.1.2.11). Catalysed by 3-methyl-2-oxobutanoate hydroxymethyltransferase: panB (BAA_1629).
Step 3: 2-Dehydropantoate <=> (R)-Pantoate. (R)-Pantoate + NADP+ <=> 2-Dehydropantoate + NADPH + H+ (R02472, EC 1.1.1.169). Catalysed by 2-dehydropantoate 2-reductase: panE1 (BAA_1950), panE2 (BAA_4085).
Step 4: New starting compound: L-Aspartate <=> beta-Alanine. L-Aspartate <=> beta-Alanine + CO2 (R00489, EC 4.1.1.11). Catalysed by aspartate 1-decarboxylase: panD (BAA_1631).
Step 5: (R)-Pantoate + beta-Alanine <=> Pantothenate. ATP + (R)-Pantoate + beta-Alanine <=> AMP + Diphosphate + Pantothenate (R02473, EC 6.3.2.1). Catalysed by pantoate--beta-alanine ligase: panC (BAA_1630).

[Coenzyme A biosynthesis, pantothenate => CoA (module M00120, complete in this genome)]
Step 1: Pantothenate <=> D-4'-Phosphopantothenate. ATP + Pantothenate <=> ADP + D-4'-Phosphopantothenate (R03018, EC 2.7.1.33). Catalysed by type III pantothenate kinase: coaX (BAA_0078); type II pantothenate kinase: coaA (BAA_2957).
Step 2: D-4'-Phosphopantothenate <=> (R)-4'-Phosphopantothenoyl-L-cysteine. CTP + D-4'-Phosphopantothenate + L-Cysteine <=> CMP + Diphosphate + (R)-4'-Phosphopantothenoyl-L-cysteine (R04231, EC 6.3.2.5). Catalysed by phosphopantothenoylcysteine decarboxylase / phosphopantothenate---cysteine ligase: coaBC (BAA_4031).
Step 3: (R)-4'-Phosphopantothenoyl-L-cysteine <=> Pantetheine 4'-phosphate. (R)-4'-Phosphopantothenoyl-L-cysteine <=> Pantetheine 4'-phosphate + CO2 (R03269, EC 4.1.1.36). Catalysed by phosphopantothenoylcysteine decarboxylase / phosphopantothenate---cysteine ligase: coaBC.
Step 4: Pantetheine 4'-phosphate <=> Dephospho-CoA. ATP + Pantetheine 4'-phosphate <=> Diphosphate + Dephospho-CoA (R03035, EC 2.7.7.3). Catalysed by pantetheine-phosphate adenylyltransferase: coaD (BAA_4161).
Step 5: Dephospho-CoA <=> CoA. ATP + Dephospho-CoA <=> ADP + CoA (R00130, EC 2.7.1.24). Catalysed by dephospho-CoA kinase: coaE (BAA_4839).

[Biotin biosynthesis, pimeloyl-ACP/CoA => biotin (module M00123, complete in this genome)]
Step 1: Pimeloyl-[acyl-carrier protein] <=> 8-Amino-7-oxononanoate. Pimeloyl-[acyl-carrier protein] + L-Alanine <=> 8-Amino-7-oxononanoate + Acyl-carrier protein + CO2 (R10124, EC 2.3.1.47). Catalysed by 8-amino-7-oxononanoate synthase: bioF (BAA_4361).
Step 2: New starting compound: Pimeloyl-CoA <=> 8-Amino-7-oxononanoate. Pimeloyl-CoA + L-Alanine <=> 8-Amino-7-oxononanoate + CoA + CO2 (R03210, EC 2.3.1.47). Catalysed by 8-amino-7-oxononanoate synthase: bioF.
Step 3: 8-Amino-7-oxononanoate <=> 7,8-Diaminononanoate. S-Adenosyl-L-methionine + 8-Amino-7-oxononanoate <=> S-Adenosyl-4-methylthio-2-oxobutanoate + 7,8-Diaminononanoate (R03231, EC 2.6.1.62). Catalysed by adenosylmethionine---8-amino-7-oxononanoate aminotransferase: bioA (BAA_4363).
Step 4: 7,8-Diaminononanoate <=> Dethiobiotin. ATP + 7,8-Diaminononanoate + CO2 <=> ADP + Orthophosphate + Dethiobiotin (R03182, EC 6.3.3.3). Catalysed by dethiobiotin synthetase: bioD (BAA_4362).
Step 5: Dethiobiotin <=> Biotin. Dethiobiotin + Sulfur donor + 2 S-Adenosyl-L-methionine + 2 e- + 2 H+ <=> Biotin + 2 L-Methionine + 2 5'-Deoxyadenosine (R01078, EC 2.8.1.6). Catalysed by biotin synthase: bioB (BAA_4358).

[Molybdenum cofactor biosynthesis, GTP => molybdenum cofactor (module M00880, complete in this genome)]
Step 1: GTP <=> (8S)-3',8-Cyclo-7,8-dihydroguanosine 5'-triphosphate. GTP + S-Adenosyl-L-methionine + Reduced acceptor <=> (8S)-3',8-Cyclo-7,8-dihydroguanosine 5'-triphosphate + 5'-Deoxyadenosine + L-Methionine + Acceptor (R09394, EC 4.1.99.22). Catalysed by GTP 3',8-cyclase: narA1 (BAA_2199), narA2 (BAA_3653).
Step 2: (8S)-3',8-Cyclo-7,8-dihydroguanosine 5'-triphosphate <=> Precursor Z. (8S)-3',8-Cyclo-7,8-dihydroguanosine 5'-triphosphate + H2O <=> Precursor Z + Diphosphate (R11372, EC 4.6.1.17). Catalysed by cyclic pyranopterin monophosphate synthase: moaC (BAA_4985).
Step 3: Precursor Z <=> Molybdopterin. Precursor Z + 2 Thiocarboxy-[sulfur-carrier protein] <=> Molybdopterin + 2 Sulfur-carrier protein (R09395, EC 2.8.1.12). Catalysed by molybdopterin synthase catalytic subunit: moaE1 (BAA_2202), moaE2 (BAA_3649), moaE3 (BAA_4982).
Step 4: Molybdopterin <=> Adenylated molybdopterin. ATP + Molybdopterin <=> Diphosphate + Adenylated molybdopterin (R09726, EC 2.7.7.75). Catalysed by molybdopterin adenylyltransferase: BAA_5028.
Step 5: Adenylated molybdopterin <=> Molybdoenzyme molybdenum cofactor. Adenylated molybdopterin + Molybdate <=> Molybdoenzyme molybdenum cofactor + AMP + H2O (R09735, EC 2.10.1.1). Catalysed by molybdopterin molybdotransferase: moeA1 (BAA_2201), moeA2 (BAA_3650), moeA3 (BAA_4984).

[Adenine ribonucleotide biosynthesis, IMP => ADP,ATP (module M00049, complete in this genome)]
Step 1: IMP <=> N6-(1,2-Dicarboxyethyl)-AMP. GTP + IMP + L-Aspartate <=> GDP + Orthophosphate + N6-(1,2-Dicarboxyethyl)-AMP (R01135, EC 6.3.4.4). Catalysed by adenylosuccinate synthase: purA (BAA_5751).
Step 2: N6-(1,2-Dicarboxyethyl)-AMP <=> AMP. N6-(1,2-Dicarboxyethyl)-AMP <=> Fumarate + AMP (R01083, EC 4.3.2.2). Catalysed by adenylosuccinate lyase: purB.
Step 3: AMP <=> ADP. ATP + AMP <=> 2 ADP (R00127, EC 2.7.4.3). Catalysed by adenylate kinase: adk (BAA_0147).
Step 4: ADP <=> ATP. ATP + NDP <=> ADP + Nucleoside triphosphate (R00331, EC 2.7.4.6). Catalysed by nucleoside-diphosphate kinase: BAA_1605.

[Polyamine biosynthesis, arginine => agmatine => putrescine => spermidine (module M00133, complete in this genome)]
Step 1: L-Arginine <=> Agmatine. L-Arginine <=> Agmatine + CO2 (R00566, EC 4.1.1.19). Catalysed by arginine decarboxylase: speA (BAA_4197).
Step 2: Agmatine <=> Putrescine. Agmatine + H2O <=> Putrescine + Urea (R01157, EC 3.5.3.11). Catalysed by agmatinase: BAA_5643.
Step 3: New starting compound: S-Adenosyl-L-methionine <=> S-Adenosylmethioninamine. Reaction R00178 (speD1, speD2), as in step 2 of module M00034.
Step 4: S-Adenosylmethioninamine + Putrescine <=> Spermidine. Reaction R01920 (BAA_5473, speE), as in step 3 of module M00034.

[C1-unit interconversion, prokaryotes (module M00140, complete in this genome)]
Step 1: Tetrahydrofolate <=> 5,10-Methylenetetrahydrofolate. 5,10-Methylenetetrahydrofolate + Glycine + H2O <=> Tetrahydrofolate + L-Serine (R00945, EC 2.1.2.1). Catalysed by glycine hydroxymethyltransferase: glyA (BAA_5586).
Step 2: 5,10-Methylenetetrahydrofolate <=> 5,10-Methenyltetrahydrofolate. 5,10-Methylenetetrahydrofolate + NADP+ <=> 5,10-Methenyltetrahydrofolate + NADPH (R01220, EC 1.5.1.5). Catalysed by methylenetetrahydrofolate dehydrogenase (NADP+) / methenyltetrahydrofolate cyclohydrolase: folD (BAA_4422).
Step 3: 5,10-Methenyltetrahydrofolate <=> 10-Formyltetrahydrofolate. 5,10-Methenyltetrahydrofolate + H2O <=> 10-Formyltetrahydrofolate + H+ (R01655, EC 3.5.4.9). Catalysed by methylenetetrahydrofolate dehydrogenase (NADP+) / methenyltetrahydrofolate cyclohydrolase: folD.
Step 4: 10-Formyltetrahydrofolate <=> Tetrahydrofolate. Tetrahydrofolate + Formate + ATP <=> ADP + Orthophosphate + 10-Formyltetrahydrofolate (R00943, EC 6.3.4.3). Catalysed by formate--tetrahydrofolate ligase: fhs (BAA_2173).

[Histidine degradation, histidine => N-formiminoglutamate => glutamate (module M00045, complete in this genome)]
Step 1: L-Histidine <=> Urocanate. L-Histidine <=> Urocanate + Ammonia (R01168, EC 4.3.1.3). Catalysed by histidine ammonia-lyase: hutH (BAA_3739).
Step 2: Urocanate <=> 4-Imidazolone-5-propanoate. 4-Imidazolone-5-propanoate <=> Urocanate + H2O (R02914, EC 4.2.1.49). Catalysed by urocanate hydratase: hutU (BAA_3738).
Step 3: 4-Imidazolone-5-propanoate <=> N-Formimino-L-glutamate. 4-Imidazolone-5-propanoate + H2O <=> N-Formimino-L-glutamate (R02288, EC 3.5.2.7). Catalysed by imidazolonepropionase: hutI (BAA_3737).
Step 4: N-Formimino-L-glutamate <=> N-Formyl-L-glutamate. Reaction R02286. No gene is listed for this step.
Step 5: N-Formyl-L-glutamate <=> L-Glutamate. Reaction R00525. No gene is listed for this step.
  Alternative to steps 4-5: N-Formimino-L-glutamate <=> L-Glutamate. N-Formimino-L-glutamate + H2O <=> L-Glutamate + Formamide (R02285, EC 3.5.3.8). Catalysed by formiminoglutamase: hutG (BAA_3736).

[Glycine cleavage system (module M00621, complete in this genome)]
Step 1: Glycine + Lipoylprotein <=> [Protein]-S8-aminomethyldihydrolipoyllysine + CO2 (R03425, EC 1.4.4.2). Catalysed by glycine cleavage system P protein (glycine dehydrogenase) subunit 1: yqhJ (BAA_4466); glycine cleavage system P protein (glycine dehydrogenase) subunit 2: yqhK (BAA_4465).
Step 2: [Protein]-S8-aminomethyldihydrolipoyllysine + Tetrahydrofolate <=> Dihydrolipoylprotein + 5,10-Methylenetetrahydrofolate + Ammonia (R04125, EC 2.1.2.10). Catalysed by glycine cleavage system T protein (aminomethyltransferase): gcvT (BAA_4467).
Step 3: Dihydrolipoylprotein <=> Lipoylprotein. Dihydrolipoylprotein + NAD+ <=> Lipoylprotein + NADH + H+ (R03815, EC 1.8.1.4). Catalysed by dihydrolipoyl dehydrogenase: acoL, pdhD, bfmbC.
Step 4: From the substrate of step 2: Glycine + Tetrahydrofolate <=> Ammonia + 5,10-Methylenetetrahydrofolate. Glycine + Tetrahydrofolate + NAD+ <=> 5,10-Methylenetetrahydrofolate + Ammonia + CO2 + NADH + H+ (R01221, EC 1.4.1.27). Catalysed by glycine cleavage system P protein (glycine dehydrogenase) subunit 1: yqhJ; glycine cleavage system P protein (glycine dehydrogenase) subunit 2: yqhK; dihydrolipoyl dehydrogenase: acoL, pdhD, bfmbC; glycine cleavage system T protein (aminomethyltransferase): gcvT; glycine cleavage system H protein: gcvH (BAA_5263).

[Leucine biosynthesis, 2-oxoisovalerate => 2-oxoisocaproate (module M00432, complete in this genome)]
Step 1: 3-Methyl-2-oxobutanoic acid + Acetyl-CoA <=> alpha-Isopropylmalate. alpha-Isopropylmalate + CoA <=> Acetyl-CoA + 3-Methyl-2-oxobutanoic acid + H2O (R01213, EC 2.3.3.13). Catalysed by 2-isopropylmalate synthase: leuA (BAA_1487).
Step 2: alpha-Isopropylmalate => (2R,3S)-3-Isopropylmalate. alpha-Isopropylmalate <=> 2-Isopropylmaleate + H2O (R03968, EC 4.2.1.33). Catalysed by 3-isopropylmalate/(R)-2-methylmalate dehydratase large subunit: leuC (BAA_1489); 3-isopropylmalate/(R)-2-methylmalate dehydratase small subunit: leuD (BAA_1490). Then: (2R,3S)-3-Isopropylmalate <=> 2-Isopropylmaleate + H2O (R04001, EC 4.2.1.33). Catalysed by 3-isopropylmalate/(R)-2-methylmalate dehydratase large subunit: leuC; 3-isopropylmalate/(R)-2-methylmalate dehydratase small subunit: leuD.
Step 3: (2R,3S)-3-Isopropylmalate <=> 4-Methyl-2-oxopentanoate. (2R,3S)-3-Isopropylmalate + NAD+ <=> (2S)-2-Isopropyl-3-oxosuccinate + NADH + H+ (R04426, EC 1.1.1.85). Catalysed by 3-isopropylmalate dehydrogenase: leuB (BAA_1488). Then: 4-Methyl-2-oxopentanoate + CO2 <=> (2S)-2-Isopropyl-3-oxosuccinate (R01652). Non-enzymatic.

[Fatty acid biosynthesis, initiation (module M00082, complete in this genome)]
Step 1: Acetyl-CoA <=> Malonyl-CoA. ATP + Acetyl-CoA + HCO3- <=> ADP + Orthophosphate + Malonyl-CoA (R00742, EC 6.4.1.2). Catalysed by acetyl-CoA carboxylase, biotin carboxylase subunit: BAA_2607, accC (BAA_4425); acetyl-CoA carboxylase carboxyl transferase subunit alpha: accA (BAA_4856); acetyl-CoA carboxylase carboxyl transferase subunit beta: accD (BAA_4857); acetyl-CoA carboxylase biotin carboxyl carrier protein: BAA_2608, accB (BAA_4426).
Step 2: Malonyl-CoA <=> Malonyl-[acyl-carrier protein]. Malonyl-CoA + Acyl-carrier protein <=> CoA + Malonyl-[acyl-carrier protein] (R01626, EC 2.3.1.39). Catalysed by [acyl-carrier-protein] S-malonyltransferase: fabD (BAA_4014).
Step 3: From the substrate of step 1: Acetyl-CoA <=> Acetyl-[acyl-carrier protein]. Reaction R01624. No gene is listed for this step.
Step 4: Acetyl-[acyl-carrier protein] + Malonyl-[acyl-carrier protein] <=> Acetoacetyl-[acp]. Reaction R04355 (fabF), as in step 1 of module M00083.
  Alternative to steps 3-4: Acetyl-CoA + Malonyl-[acyl-carrier protein] <=> Acetoacetyl-[acp]. Acetyl-CoA + Malonyl-[acyl-carrier protein] <=> Acetoacetyl-[acp] + CoA + CO2 (R10707, EC 2.3.1.180). Catalysed by 3-oxoacyl-[acyl-carrier-protein] synthase III: fabH (BAA_1261), BAA_1896, BAA_2000, BAA_3294.

[dTDP-L-Rha biosynthesis, Glc-1P => dTDP-L-Rha (module M00793, complete in this genome)]
Step 1: D-Glucose 1-phosphate <=> dTDP-glucose. dTTP + D-Glucose 1-phosphate <=> Diphosphate + dTDP-glucose (R02328, EC 2.7.7.24). Catalysed by glucose-1-phosphate thymidylyltransferase: BAA_1304.
Step 2: dTDP-glucose <=> dTDP-4-oxo-6-deoxy-D-glucose. dTDP-glucose <=> dTDP-4-oxo-6-deoxy-D-glucose + H2O (R06513, EC 4.2.1.46). Catalysed by dTDP-glucose 4,6-dehydratase: rfbB (BAA_1306).
Step 3: dTDP-4-oxo-6-deoxy-D-glucose <=> dTDP-4-dehydro-beta-L-rhamnose (R06514, EC 5.1.3.13). Catalysed by dTDP-4-dehydrorhamnose 3,5-epimerase: rfbC (BAA_1305).
Step 4: dTDP-4-dehydro-beta-L-rhamnose <=> dTDP-L-rhamnose. dTDP-L-rhamnose + NADP+ <=> dTDP-4-dehydro-beta-L-rhamnose + NADPH + H+ (R02777, EC 1.1.1.133). Catalysed by dTDP-4-dehydrorhamnose reductase: rfbD (BAA_1307).

[Glycogen biosynthesis, glucose-1P => glycogen/starch (module M00854, complete in this genome)]
Step 1: D-Glucose 1-phosphate <=> UDP-glucose. UTP + D-Glucose 1-phosphate <=> Diphosphate + UDP-glucose (R00289, EC 2.7.7.9). Catalysed by UTP--glucose-1-phosphate uridylyltransferase: gtaB (BAA_5188), BAA_A0128.
Step 2: UDP-glucose <=> Amylose. Reaction R00292. No gene is listed for this step.
Step 3: From the substrate of step 1: D-Glucose 1-phosphate <=> ADP-glucose. ATP + D-Glucose 1-phosphate <=> Diphosphate + ADP-glucose (R00948, EC 2.7.7.27). Catalysed by glucose-1-phosphate adenylyltransferase: glgD (BAA_5133), glgC (BAA_5134).
Step 4: ADP-glucose <=> Amylose. ADP-glucose + Amylose <=> ADP + Amylose (R02421, EC 2.4.1.21). Catalysed by starch synthase: glgA (BAA_5132).
Step 5: Amylose <=> Starch (R02110, EC 2.4.1.18). Catalysed by 1,4-alpha-glucan branching enzyme: glgB (BAA_5135).

[Proline metabolism (module M00972, complete in this genome)]
Step 1: L-Ornithine <=> L-Glutamate 5-semialdehyde. L-Ornithine + 2-Oxoglutarate <=> L-Glutamate 5-semialdehyde + L-Glutamate (R00667, EC 2.6.1.13). Catalysed by ornithine--oxo-acid transaminase: rocD (BAA_1236).
Step 2: L-Glutamate 5-semialdehyde <=> (S)-1-Pyrroline-5-carboxylate. L-Glutamate 5-semialdehyde <=> (S)-1-Pyrroline-5-carboxylate + H2O (R03314). Non-enzymatic.
Step 3: (S)-1-Pyrroline-5-carboxylate <=> L-Proline. L-Proline + NAD+ <=> (S)-1-Pyrroline-5-carboxylate + NADH + H+ (R01248, EC 1.5.1.2). Catalysed by pyrroline-5-carboxylate reductase: proC1 (BAA_3048), proC2 (BAA_3190), proC3 (BAA_4381). Alternatively: L-Proline + NADP+ <=> (S)-1-Pyrroline-5-carboxylate + NADPH + H+ (R01251, EC 1.5.1.2). Catalysed by pyrroline-5-carboxylate reductase: proC1, proC2, proC3.
Step 4: L-Proline <=> (S)-1-Pyrroline-5-carboxylate. L-Proline + Quinone <=> (S)-1-Pyrroline-5-carboxylate + Hydroquinone (R01253, EC 1.5.5.2). Catalysed by proline dehydrogenase: BAA_5284.

[Thiamine salvage pathway, HMP/HET => TMP (module M00899, complete in this genome)]
Step 1: 5-(2-Hydroxyethyl)-4-methylthiazole <=> 4-Methyl-5-(2-phosphooxyethyl)thiazole. ATP + 5-(2-Hydroxyethyl)-4-methylthiazole <=> ADP + 4-Methyl-5-(2-phosphooxyethyl)thiazole (R04448, EC 2.7.1.50). Catalysed by hydroxyethylthiazole kinase: thiM (BAA_0439).
Step 2: New starting compound: 4-Amino-5-hydroxymethyl-2-methylpyrimidine <=> 4-Amino-2-methyl-5-(phosphooxymethyl)pyrimidine. ATP + 4-Amino-5-hydroxymethyl-2-methylpyrimidine <=> ADP + 4-Amino-2-methyl-5-(phosphooxymethyl)pyrimidine (R03471, EC 2.7.1.49). Catalysed by hydroxymethylpyrimidine/phosphomethylpyrimidine kinase: thiD1 (BAA_0841).
Step 3: 4-Amino-2-methyl-5-(phosphooxymethyl)pyrimidine <=> 4-Amino-5-hydroxymethyl-2-methylpyrimidine diphosphate. ATP + 4-Amino-2-methyl-5-(phosphooxymethyl)pyrimidine <=> ADP + 4-Amino-5-hydroxymethyl-2-methylpyrimidine diphosphate (R04509, EC 2.7.4.7). Catalysed by hydroxymethylpyrimidine/phosphomethylpyrimidine kinase: thiD1.
Step 4: 4-Amino-5-hydroxymethyl-2-methylpyrimidine diphosphate + 4-Methyl-5-(2-phosphooxyethyl)thiazole <=> Thiamin monophosphate. 4-Amino-5-hydroxymethyl-2-methylpyrimidine diphosphate + 4-Methyl-5-(2-phosphooxyethyl)thiazole <=> Diphosphate + Thiamin monophosphate (R03223, EC 2.5.1.3). Catalysed by thiamine-phosphate pyrophosphorylase: thiE (BAA_0440).

[C10-C20 isoprenoid biosynthesis, bacteria (module M00364, complete in this genome)]
Step 1: Dimethylallyl diphosphate + Isopentenyl diphosphate <=> Geranyl diphosphate. Dimethylallyl diphosphate + Isopentenyl diphosphate <=> Diphosphate + Geranyl diphosphate (R01658, EC 2.5.1.1). Catalysed by geranylgeranyl diphosphate synthase, type II: ispA (BAA_4419).
Step 2: Geranyl diphosphate + Isopentenyl diphosphate <=> trans,trans-Farnesyl diphosphate. Geranyl diphosphate + Isopentenyl diphosphate <=> Diphosphate + trans,trans-Farnesyl diphosphate (R02003, EC 2.5.1.10). Catalysed by geranylgeranyl diphosphate synthase, type II: ispA.
Step 3: trans,trans-Farnesyl diphosphate + Isopentenyl diphosphate <=> Geranylgeranyl diphosphate. trans,trans-Farnesyl diphosphate + Isopentenyl diphosphate <=> Diphosphate + Geranylgeranyl diphosphate (R02061, EC 2.5.1.29). Catalysed by geranylgeranyl diphosphate synthase, type II: ispA.

[Proline biosynthesis, glutamate => proline (module M00015, complete in this genome)]
Step 1: L-Glutamate <=> L-Glutamyl 5-phosphate. ATP + L-Glutamate <=> ADP + L-Glutamyl 5-phosphate (R00239, EC 2.7.2.11). Catalysed by glutamate 5-kinase: proB (BAA_3047).
Step 2: L-Glutamyl 5-phosphate <=> L-Glutamate 5-semialdehyde. L-Glutamate 5-semialdehyde + Orthophosphate + NADP+ <=> L-Glutamyl 5-phosphate + NADPH + H+ (R03313, EC 1.2.1.41). Catalysed by glutamate-5-semialdehyde dehydrogenase: proA (BAA_3046).
Step 3: L-Glutamate 5-semialdehyde <=> (S)-1-Pyrroline-5-carboxylate. L-Glutamate 5-semialdehyde <=> (S)-1-Pyrroline-5-carboxylate + H2O (R03314). Non-enzymatic.
Step 4: (S)-1-Pyrroline-5-carboxylate <=> L-Proline. Reaction R01251 (proC1, proC2, proC3), as in step 3 of module M00972.

[Pyruvate oxidation, pyruvate => acetyl-CoA (module M00307, complete in this genome)]
Step 1: Pyruvate + Thiamin diphosphate => 2-(alpha-Hydroxyethyl)thiamine diphosphate. Pyruvate + Thiamin diphosphate <=> 2-(alpha-Hydroxyethyl)thiamine diphosphate + CO2 (R00014, EC 1.2.4.1, 2.2.1.6). Catalysed by pyruvate dehydrogenase E1 component subunit alpha: pdhA (BAA_4207); pyruvate dehydrogenase E1 component subunit beta: pdhB (BAA_4206); acetolactate synthase I/II/III large subunit: alsS, ilvB, ilvB2; acetolactate synthase I/III small subunit: ilvN, BAA_1920.
Step 2: 2-(alpha-Hydroxyethyl)thiamine diphosphate + Enzyme N6-(lipoyl)lysine <=> [Dihydrolipoyllysine-residue acetyltransferase] S-acetyldihydrolipoyllysine + Thiamin diphosphate (R03270, EC 1.2.4.1). Catalysed by pyruvate dehydrogenase E1 component subunit alpha: pdhA; pyruvate dehydrogenase E1 component subunit beta: pdhB.
Step 3: [Dihydrolipoyllysine-residue acetyltransferase] S-acetyldihydrolipoyllysine => Acetyl-CoA + Enzyme N6-(dihydrolipoyl)lysine. Acetyl-CoA + Enzyme N6-(dihydrolipoyl)lysine <=> CoA + [Dihydrolipoyllysine-residue acetyltransferase] S-acetyldihydrolipoyllysine (R02569, EC 2.3.1.12). Catalysed by pyruvate dehydrogenase E2 component (dihydrolipoyllysine-residue acetyltransferase): acoC (BAA_2837), pdhC (BAA_4205).
  Alternative to steps 1-3: Pyruvate <=> Acetyl-CoA. Pyruvate + CoA + NAD+ <=> Acetyl-CoA + CO2 + NADH + H+ (R00209, EC 1.2.1.104). Catalysed by pyruvate dehydrogenase E1 component subunit alpha: pdhA; pyruvate dehydrogenase E1 component subunit beta: pdhB; dihydrolipoyl dehydrogenase: acoL, pdhD, bfmbC; pyruvate dehydrogenase E2 component (dihydrolipoyllysine-residue acetyltransferase): acoC, pdhC. Alternatively: 2 Reduced ferredoxin + Acetyl-CoA + CO2 + 2 H+ <=> 2 Oxidized ferredoxin + Pyruvate + CoA (R01196, EC 1.2.7.11). Catalysed by 2-oxoglutarate/2-oxoacid ferredoxin oxidoreductase subunit alpha: BAA_3935; 2-oxoglutarate/2-oxoacid ferredoxin oxidoreductase subunit beta: BAA_3934.
Step 4: Enzyme N6-(dihydrolipoyl)lysine <=> Enzyme N6-(lipoyl)lysine. Reaction R07618 (acoL, pdhD, bfmbC), as in step 6 of module M00009.

[Phosphatidylethanolamine (PE) biosynthesis, PA => PS => PE (module M00093, complete in this genome)]
Step 1: Phosphatidate <=> CDP-diacylglycerol. CTP + Phosphatidate <=> Diphosphate + CDP-diacylglycerol (R01799, EC 2.7.7.41). Catalysed by phosphatidate cytidylyltransferase: cdsA (BAA_3983).
Step 2: CDP-diacylglycerol <=> Phosphatidylserine. CDP-diacylglycerol + L-Serine <=> CMP + Phosphatidylserine (R01800, EC 2.7.8.8). Catalysed by CDP-diacylglycerol---serine O-phosphatidyltransferase: pssA (BAA_1057), BAA_1503.
Step 3: Phosphatidylserine <=> Phosphatidylethanolamine. Phosphatidylserine <=> Phosphatidylethanolamine + CO2 (R02055, EC 4.1.1.65). Catalysed by phosphatidylserine decarboxylase: psd (BAA_4583).

[Arginine biosynthesis, ornithine => arginine (module M00844, complete in this genome)]
Step 1: Carbamoyl phosphate + L-Ornithine <=> L-Citrulline. Carbamoyl phosphate + L-Ornithine <=> Orthophosphate + L-Citrulline (R01398, EC 2.1.3.3). Catalysed by ornithine carbamoyltransferase: argF (BAA_4372).
Step 2: L-Citrulline + L-Aspartate <=> N-(L-Arginino)succinate. ATP + L-Citrulline + L-Aspartate <=> AMP + Diphosphate + N-(L-Arginino)succinate (R01954, EC 6.3.4.5). Catalysed by argininosuccinate synthase: argG (BAA_4891).
Step 3: N-(L-Arginino)succinate <=> L-Arginine + Fumarate. N-(L-Arginino)succinate <=> Fumarate + L-Arginine (R01086, EC 4.3.2.1). Catalysed by argininosuccinate lyase: argH1 (BAA_3633), argH2 (BAA_4890).
